Phenylalanine, tyrosine and tryptophan biosynthesis in Pseudoxanthomonas suwonensis
Subsystem of KBase model GCF_000972865.1, a genome-scale metabolic model of Pseudoxanthomonas suwonensis. It holds 19 reactions and 18 genes.
The model file names no subsystems; reactions are grouped by the subsystem or pathway that their identifiers have in BiGG, VMH, KEGG or MetaCyc, so a group may be only a fragment of its pathway.

1. ATP:shikimate 3-phosphotransferase, EC 2.7.1.71
   ATP + Shikimate <=> ADP + H+ + 3-phosphoshikimate  (cytosol)
   Genes: WQ53_RS12135

2. Phosphoenolpyruvate:3-phosphoshikimate 5-O-(1-carboxyvinyl)-transferase, EC 2.5.1.19
   Phosphoenolpyruvate + 3-phosphoshikimate <=> Phosphate + 5-O--1-Carboxyvinyl-3-phosphoshikimate  (cytosol)
   Genes: WQ53_RS14750

3. 5-O-(1-Carboxyvinyl)-3-phosphoshikimate phosphate-lyase (chorismate-forming), EC 4.2.3.5
   5-O--1-Carboxyvinyl-3-phosphoshikimate => Phosphate + Chorismate  (cytosol)
   Genes: WQ53_RS01730

4. Chorismate pyruvate-lyase (amino-accepting), EC 4.1.3.27
   L-Glutamine + Chorismate => Pyruvate + L-Glutamate + H+ + Anthranilate  (cytosol)
   Genes: WQ53_RS10870 and WQ53_RS10875

5. N-(5-Phospho-D-ribosyl)anthranilate:pyrophosphate phosphoribosyl-transferase, EC 2.4.2.18
   Anthranilate + PRPP => PPi + H+ + N-5-phosphoribosyl-anthranilate  (cytosol)
   Genes: WQ53_RS06145

6. N-(5-Phospho-beta-D-ribosyl)anthranilate ketol-isomerase, EC 5.3.1.24
   N-5-phosphoribosyl-anthranilate <=> 1-(2-carboxyphenylamino)-1-deoxyribulose 5-phosphate  (cytosol)
   Genes: WQ53_RS01705

7. 1-(2-Carboxyphenylamino)-1-deoxy-D-ribulose-5-phosphate carboxy-lyase(cyclizing), EC 4.1.1.48
   H+ + 1-(2-carboxyphenylamino)-1-deoxyribulose 5-phosphate => H2O + CO2 + Indoleglycerol phosphate  (cytosol)
   Genes: WQ53_RS06135

8. (1S,2R)-1-C-(indol-3-yl)glycerol 3-phosphate D-glyceraldehyde-3-phosphate-lyase, EC 4.1.2.8, 4.2.1.20
   Indoleglycerol phosphate <=> Glyceraldehyde3-phosphate + indol  (cytosol)
   Genes: WQ53_RS01665 and WQ53_RS01660

9. L-serine hydro-lyase (adding indole; L-tryptophan-forming), EC 4.2.1.122, 4.2.1.20
   L-Serine + indol => H2O + L-Tryptophan  (cytosol)
   Genes: WQ53_RS01665 and WQ53_RS01660

10. chorismate pyruvate-lyase (amino-accepting; anthranilate-forming), EC 4.1.3.27
   NH3 + Chorismate => H2O + Pyruvate + H+ + Anthranilate  (cytosol)
   Genes: WQ53_RS10870 and WQ53_RS10875

11. Chorismate pyruvatemutase, EC 5.4.99.5
   Chorismate => Prephenate  (cytosol)

12. Prephenate:NAD+ oxidoreductase(decarboxylating), EC 1.3.1.12
   NAD + Prephenate => NADH + CO2 + p-hydroxyphenylpyruvate  (cytosol)
   Genes: WQ53_RS15095

13. Prephenate:NADP+ oxidoreductase(decarboxylating), EC 1.3.1.13
   NADP + Prephenate => NADPH + CO2 + p-hydroxyphenylpyruvate  (cytosol)
   Genes: WQ53_RS15095

14. prephenate hydro-lyase (decarboxylating; phenylpyruvate-forming), EC 4.2.1.51, 4.2.1.91
   H+ + Prephenate => H2O + CO2 + Phenylpyruvate  (cytosol)
   Genes: WQ53_RS14745

15. L-arogenate:2-oxoglutarate aminotransferase, EC 2.6.1.57, 2.6.1.78
   Oxaloacetate + Pretyrosine <=> L-Aspartate + Prephenate  (cytosol)
   Genes: WQ53_RS14655

16. Shikimate:NADP+ 3-oxidoreductase, EC 1.1.1.25, 1.1.1.282
   NADP + Shikimate <=> NADPH + H+ + 3-Dehydroshikimate  (cytosol)
   Genes: WQ53_RS09150

17. Phosphoenolpyruvate:D-erythrose-4-phosphate C-(1-carboxyvinyl)transferase (phosphate hydrolysing, 2-carboxy-2-oxoethyl-forming), EC 2.5.1.54, 4.1.2.15
   H2O + Phosphoenolpyruvate + D-Erythrose4-phosphate => Phosphate + DAHP  (cytosol)
   Genes: WQ53_RS03610 and WQ53_RS05270

18. 2-Dehydro-3-deoxy-D-arabino-heptonate 7-phosphate phosphate-lyase (cyclyzing), EC 4.2.3.4
   DAHP => Phosphate + 5-Dehydroquinate  (cytosol)
   Genes: WQ53_RS12130

19. 3-Dehydroquinate hydro-lyase, EC 4.2.1.10
   5-Dehydroquinate => H2O + 3-Dehydroshikimate  (cytosol)
   Genes: WQ53_RS05305